Glycine and Serine Metabolism in an organism or community that the file does not name
Subsystem of SRR9205626.asm1 (Gibbons-Lab/2021_microbiome_course_data), a genome-scale metabolic model of an organism or community that the file does not name. It holds 14 reactions and 19 genes.
The model file names no subsystems; reactions are grouped by the subsystem or pathway that their identifiers have in BiGG, VMH, KEGG or MetaCyc, so a group may be only a fragment of its pathway.

1. (S)-alpha-hydroxyglutarate dehydrogenase (AHGDx), EC 1.1.1.272, 1.1.1.399
   (S)-2-Hydroxyglutarate + Nicotinamide adenine dinucleotide ⇌ 2-Oxoglutarate + H+ + Nicotinamide adenine dinucleotide - reduced  (cytosol)
   Genes: k141_86_334

2. D-serine dehydrogenase (DSERDHr)
   Nicotinamide adenine dinucleotide phosphate + D-Serine ⇌ 2-Aminomalonate semialdehyde + H+ + Nicotinamide adenine dinucleotide phosphate - reduced  (cytosol)
   Genes: k141_8_69

3. L-serine dehydrogenase (LSERDHr), EC 1.1.1.276
   Nicotinamide adenine dinucleotide phosphate + L-Serine ⇌ 2-Aminomalonate semialdehyde + H+ + Nicotinamide adenine dinucleotide phosphate - reduced  (cytosol)
   Genes: k141_8_69

4. Glycerate kinase (GLYCK2), EC 2.7.1.165, 2.7.1.31
   ATP + (R)-Glycerate → D-Glycerate 2-phosphate + ADP + H+  (cytosol)
   Genes: k141_66_6

5. Homoserine dehydrogenase  NADH   irreversible (HSDxi), EC 1.1.1.3
   L-Aspartate 4-semialdehyde + H+ + Nicotinamide adenine dinucleotide - reduced → L-Homoserine + Nicotinamide adenine dinucleotide  (cytosol)
   Genes: k141_84_6

6. Phosphoglycerate dehydrogenase (PGCD), EC 1.1.1.95
   3-Phospho-D-glycerate + Nicotinamide adenine dinucleotide → 3-Phosphohydroxypyruvate + H+ + Nicotinamide adenine dinucleotide - reduced  (cytosol)
   Genes: k141_22_30 or k141_79_119 or k141_86_280 or k141_86_334 or (k141_79_119 and k141_86_334)

7. Phosphoserine transaminase (PSERT), EC 2.6.1.52
   3-Phosphohydroxypyruvate + L-Glutamate → 2-Oxoglutarate + O-Phospho-L-serine  (cytosol)
   Genes: k141_36_24 or k141_86_281

8. Phosphoserine phosphatase (L-serine) (PSP_L), EC 3.1.3.3
   H2O + O-Phospho-L-serine → Phosphate + L-Serine  (cytosol)
   Genes: k141_106_117

9. Glycine hydroxymethyltransferase, reversible (GHMT2r), EC 2.1.2.1
   L-Serine + 5,6,7,8-Tetrahydrofolate ⇌ Glycine + H2O + 5,10-Methylenetetrahydrofolate  (cytosol)
   Genes: k141_51_346

10. Glycine C-acetyltransferase (GLYAT), EC 2.3.1.29, 2.3.1.37
   Acetyl-CoA + Glycine ⇌ L-2-Amino-3-oxobutanoate + Coenzyme A  (cytosol)
   Genes: k141_40_15

11. L-serine deaminase (SERD_L), EC 4.3.1.15, 4.3.1.17, 4.3.1.19
   L-Serine → Ammonium + Pyruvate  (cytosol)
   Genes: k141_63_19 or k141_89_4

12. Sarcosine oxidase (SARCOX), EC 1.5.3.1
   H2O + O2 + Sarcosine → Formaldehyde + Glycine + Hydrogen peroxide  (cytosol)
   Genes: k141_96_308

13. D-serine deaminase (SERD_D), EC 4.3.1.18
   D-Serine → Ammonium + Pyruvate  (cytosol)
   Genes: k141_63_19

14. L-threonine dehydrogenase (THRD), EC 1.1.1.103
   Nicotinamide adenine dinucleotide + L-Threonine → L-2-Amino-3-oxobutanoate + H+ + Nicotinamide adenine dinucleotide - reduced  (cytosol)
   Genes: k141_16_281 or k141_16_99 or k141_34_18 or k141_40_14

Genes: k141_86_334, k141_8_69, k141_51_346, k141_40_15, k141_66_6, k141_84_6, k141_22_30, k141_79_119, k141_86_280, k141_36_24, k141_86_281, k141_106_117, k141_96_308, k141_63_19, k141_89_4, k141_16_281, k141_16_99, k141_34_18, k141_40_14